Morganella_morganii_subsp_morganii_KT (opencobra/cobratoolbox): genome-scale metabolic model of Morganella morganii
File Morganella_morganii_subsp_morganii_KT.mat in the GitHub repository opencobra/cobratoolbox.
Stefania Magnusdottir, Almut Heinken, Laura Kutt, Dmitry Ravcheev, Eugen Bauer, Ines Thiele

The model has 1562 reactions, 1277 metabolites and 1050 genes. Metabolites by compartment: cytosol 1117, extracellular space 160.

Subsystems (reactions, genes):
- Transport, extracellular: 190, 168
- Glycerophospholipid metabolism: 183, 28
- Exchange/demand reaction: 169, 102
- Fatty acid synthesis: 129, 9
- Nucleotide interconversion: 82, 49
- Vitamin B12 metabolism: 36, 36
- Cell wall biosynthesis: 35, 26
- Folate metabolism: 31, 23
- Arginine and Proline Metabolism: 30, 37
- Lipopolysaccharide biosynthesis: 30, 22
- Valine, leucine, and isoleucine metabolism: 27, 23
- Ubiquinone and other terpenoid-quinone biosynthesis: 27, 24
- Glycolysis/gluconeogenesis: 27, 32
- Pyruvate metabolism: 25, 29
- Pyrimidine synthesis: 25, 19
- Methionine and cysteine metabolism: 24, 31
- Pentose phosphate pathway: 24, 26
- Citric acid cycle: 22, 34
- Fatty acid oxidation: 21, 8
- Glycine, serine, alanine and threonine metabolism: 20, 27
- Peptide metabolism: 18, 6
- Energy metabolism: 18, 57
- Biotin metabolism: 17, 12
- Aminosugar metabolism: 17, 17
- Pyrimidine catabolism: 17, 11
- Vitamin B2 metabolism: 15, 17
- NAD metabolism: 15, 17
- Vitamin B6 metabolism: 14, 13
- Terpenoid backbone biosynthesis: 14, 9
- CoA synthesis: 13, 11
- Propanoate metabolism: 13, 16
- Tryptophan metabolism: 13, 11
- Purine synthesis: 13, 14
- Histidine metabolism: 13, 14
- Purine catabolism: 12, 15
- Pentose and glucuronate interconversions: 12, 11
- Phenylalanine metabolism: 12, 25
- Alanine and aspartate metabolism: 11, 20
- Lysine metabolism: 10, 10
- Thiamine metabolism: 9, 8
- Heme synthesis: 9, 9
- Glutamate metabolism: 9, 15
- Glutathione metabolism: 8, 12
- Fructose and mannose metabolism: 8, 8
- Tyrosine metabolism: 7, 15
- Urea cycle: 7, 11
- Butanoate metabolism: 6, 7
- Galactose metabolism: 6, 6
- Glyoxylate and dicarboxylate metabolism: 5, 14
- Unassigned: 5, 5
- Nucleotide salvage pathway: 4, 4
- Cholesterol metabolism: 4, 3
- Nitrogen metabolism: 4, 5
- Oxidative phosphorylation: 3, 5
- Starch and sucrose metabolism: 3, 3
- Tetrahydrobiopterin metabolism: 3, 3
- Nucleotide sugar metabolism: 3, 2
- Miscellaneous: 3, 2
- Inositol phosphate metabolism: 3, 1
- ROS detoxification: 3, 5
- Sulfur metabolism: 3, 3
- Aminobenzoate degradation: 2, 2
- beta-Alanine metabolism: 2, 4
- Ascorbate and aldarate metabolism: 2, 2
- Methane metabolism: 2, 1
- tRNA Charging: 2, 2
- Selenoamino acid metabolism: 2, 2
- Benzoate degradation: 1, 1
- Biosynthesis of siderophore group nonribosomal peptides: 1, 1
- Squalene and cholesterol synthesis: 1, 1
- Vitamin A metabolism: 1, 3
- Lipoate metabolism: 1, 2
- Carbon fixation in photosynthetic organisms: 1, 1
- Naphthalene degradation: 1, 2
- Others: 1, 1
- CoA catabolism: 1, 1
- Bile acid synthesis: 1, 3
- Reactions with no subsystem: 1, 0

Biomass reaction biomass360: 35.5403 Water + 0.0030965 Nicotinamide adenine dinucleotide phosphate + 0.0030965 Nicotinamide adenine dinucleotide + 0.0030965 acyl carrier protein + 0.0030965 Coenzyme A + 0.0030965 Thiamine diphosphate + 0.21909 L-glutamate(1-) + 0.0030965 S-Adenosyl-L-methionine + 40.1102 ATP + 0.13541 GTP + 0.21909 L-glutamine + 0.015653 dTTP + 0.084104 CTP + 0.015653 dATP + 0.016388 dCTP + 0.016388 dGTP + 0.0030965 Adenosylcobalamin + 0.20083 L-aspartate(1-) + 0.0030965 Putrescine + 0.0030965 10-Formyltetrahydrofolate + 0.0030965 5,6,7,8-Tetrahydrofolate + 0.42793 L-alanine + 0.50987 Glycine + 0.079264 L-histidine + 0.37539 L-leucine + 0.21107 L-threonine + 0.0030965 2-Demethylmenaquinone 8 + 0.0030965 Menaquinone 8 + 0.076146 L-cysteine + 0.2467 L-argininium(1+) + 0.20083 L-asparagine + 0.28544 L-lysinium(1+) + 0.1278 L-methionine + 0.0030965 calcium(2+) + 0.0030965 Ubiquinone-8 + 0.010648 Phosphatidylglycerol (dioctadecanoyl, n-C18:0) + 0.010648 cardiolipin (tetraoctadecanoyl, n-C18:0) + 0.010648 Phosphatidylglycerol (14-methyl-hexadecanoyl, anteiso-C17) + 0.010648 cardiolipin (14-methyl-hexadecanoyl, anteiso-C17) + 0.010648 Phosphatidylglycerol (15-methyl-hexadecanoyl, iso-C17) + 0.010648 cardiolipin (15-methyl-hexadecanoyl, iso-C17) + 0.0030965 Co2+ + 0.090832 UTP + 0.0030965 Cu2+ + 0.0030965 Flavin adenine dinucleotide oxidized + 0.0030965 Fe2+ + 0.0030965 Protoheme + 0.0030965 Fe3+ + 0.0030965 Riboflavin + 0.0030965 Reduced glutathione + 0.17946 L-serine + 0.15452 L-phenylalanine + 0.18435 L-proline + 0.12068 L-tyrosine + 0.0030965 Spermidine + 0.025011 core oligosaccharide lipid A + 0.0030965 potassium + 0.2418 L-isoleucine + 0.047202 L-tryptophan + 0.0030965 5-Methyltetrahydrofolate + 0.0030965 magnesium + 0.0030965 Mn2+ + 0.0030965 Pyridoxal 5'-phosphate + 0.025011 Undecaprenyl diphosphate + 0.025011 Peptidoglycan polymer (n subunits) + 0.010648 phosphatidylethanolamine (dioctadecanoyl, n-C18:0) + 0.010648 Phosphatidylethanolamine (14-methyl-hexadecanoyl, anteiso-C17) + 0.010648 Phosphatidylethanolamine (15-methyl-hexadecanoyl, iso-C17) + 0.0030965 Siroheme + 0.0030965 sulfate + 0.35223 L-valine + 0.0030965 Zinc + DNA replication + Protein biosynthesis + 0.0030965 Chloride + RNA transcription => 40 proton + 39.9969 hydrogenphosphate + 0.4846 Diphosphate + 40 ADP + 0.0030965 apoprotein + 0.0030965 Cobinamide + Produced biomass + 0.0030965 5,6-Dimethylbenzimidazole + 0.025011 Peptidoglycan polymer (n-1 subunits)